A KEGG organism pathway
Organism: Candidatus Pantoea carbekii (Prokaryotes > Bacteria > Enterobacteria > Pantoea)
The steps and any description are KEGG's general ones. This genome's genes are matched to them by orthology.

[Interactions and regulation (reference wiring, genes placed by orthology)]
* Sulfate/Thiosulfate is linked to the complex of cysA + cysW + cysU + HHS_03930 [cysP] (relation type not given).
* Spermidine/Putrescine is linked to the complex of potA + potB + potC + potD (relation type not given).
* Lipoprotein is linked to the complex of lolD + lolC/HHS_06770 [lolC_E_F] (relation type not given).
* Lipopolysaccharide is linked to the complex of HHS_03520 [lptB] + HHS_05190 [lptG] + HHS_05200 [lptF] (relation type not given).
* Dipeptide/Heme/5-Aminolevulinate is linked to the complex of dppF + dppD + dppC + dppB + dppA (relation type not given).
* Phospholipid is linked to the complex of yrbF + yrbE + HHS_03590 [mlaC] + yrbD + HHS_03600 [mlaB] (relation type not given).

[Genes]
* HHS_03930: thiosulfate transporter subunit [K02048]
* cysU (HHS_03920): sulfate ABC transporter, permease protein [K02046]
* cysW (HHS_03910): CysW protein [K02047]
* cysA (HHS_03900): CysA protein [K02045; EC 7.3.2.3]
* potD (HHS_06750): spermidine/putrescine ABC transporter periplasmic substrate-binding protein [K11069]
* potC (HHS_06740): spermidine/putrescine transport protein [K11070]
* potB (HHS_06730): spermidine/putrescine ABC transporter membrane protein [K11071]
* potA (HHS_06720): putrescine/spermidine ABC transporter ATPase protein [K11072; EC 7.6.2.11]
* HHS_03590: hypothetical protein [K07323]
* yrbD (HHS_03580): YrbD protein [K02067]
* yrbE (HHS_03570): YrbE protein [K02066]
* HHS_03600: anti-sigma B factor antagonist [K07122]
* yrbF (HHS_03560): YrbF protein [K02065]
* dppA (HHS_00200): DppA protein [K12368]
* dppB (HHS_00190): dipeptide transporter permease DppB [K12369]
* dppC (HHS_00180): DppC protein [K12370]
* dppD (HHS_00170): dipeptide transporter ATP-binding subunit [K12371]
* dppF (HHS_00160): DppF protein [K12372]
* HHS_06770: hypothetical protein [K09808]
* lolC (HHS_06790): LolC protein [K09808]
* lolD (HHS_06780): LolD protein [K09810; EC 7.6.2.-]
* HHS_05200: hypothetical protein [K07091]
* HHS_05190: hypothetical protein [K11720]
* HHS_03520: putative organic solvent tolerance ABC transporter, ATP-binding protein [K06861; EC 7.5.2.5]
* msbA (HHS_07160): lipid transporter ATP-binding/permease protein [K11085; EC 7.5.2.6]

Name of this pathway: ABC transporters - Candidatus Pantoea carbekii
KEGG pathway hhs02010
Class: Environmental Information Processing > Membrane transport
